output_orthofinder_from_CFT073 (PaulineGHG/aucomana): 1-butanol autotrophic biosynthesis (engineered)
Organism: an organism or community that the file does not name
5 reactions and 8 genes.

1. Enolase (2PGADEHYDRAT-RXN)
   2-phospho-D-glycerate <=> H2O + phosphoenolpyruvate  (cytosol)
   Genes: LF82_0562

2. Pyruvate kinase I (PEPDEPHOS-RXN)
   H+ + phosphoenolpyruvate + ADP => pyruvate + ATP  (cytosol)
   Genes: (LF82_1790) or (LF82_1789)

3. Pyruvate dehydrogenase (cytochrome) (PYRUVDEH-RXN)
   pyruvate + CoA + NAD+ => acetyl-CoA + CO2 + NADH  (cytosol)
   Genes: LF82_1694

4. Probable phosphoglycerate mutase 2 (3PGAREARR-RXN)
   2-phospho-D-glycerate <=> 3-phospho-D-glycerate  (cytosol)
   Genes: (LF82_0917) or (LF82_3719) or (LF82_0916)

5. Phosphoglycerate kinase (PHOSGLYPHOS-RXN)
   3-phospho-D-glycerate + ATP <=> 3-phospho-D-glyceroyl phosphate + ADP  (cytosol)
   Genes: LF82_1630

Genes: LF82_0562, LF82_0917, LF82_3719, LF82_0916, LF82_1790, LF82_1789, LF82_1630, LF82_1694